ecoli_k12_genome (kshitijtandon/fisabio-gapseq-workshop): dTDP-4-O-demethyl-beta-L-noviose biosynthesis
Organism: an organism or community that the file does not name
3 reactions and 5 genes.

1. dTTP:alpha-D-glucose-1-phosphate thymidylyltransferase (rxn01675_c0), EC 2.7.7.24
   Glucose-1-phosphate + TTP <=> PPi + dTDPglucose  (cytosol)
   Genes: NP_416543.1 or NP_418236.1

2. dTDPglucose 4,6-hydro-lyase (rxn01997_c0), EC 4.2.1.46
   dTDPglucose => H2O + dTDP-4-oxo-6-deoxy-D-glucose  (cytosol)
   Genes: NP_416545.1 or YP_026255.1

3. dTDP-4-dehydro-6-deoxy-D-glucose 3,5-epimerase (rxn02000_c0), EC 5.1.3.13
   dTDP-4-oxo-6-deoxy-D-glucose <=> dTDP-4-oxo-L-rhamnose  (cytosol)
   Genes: NP_416542.1